Pathway: Biosynthesis of unsaturated fatty acids - Streptomyces sp. RPA4-2
KEGG pathway srpz01040
Organism: Streptomyces sp. RPA4-2 (Prokaryotes > Bacteria > Actinomycetota > Streptomyces)
Derived from the reference map by orthology, which does not show that the pathway is active here.
Class: Metabolism > Lipid metabolism

Reactions
* Palmitoyl-CoA => Hexadecanoic acid. Palmitoyl-CoA + H2O <=> CoA + Hexadecanoic acid (R01274, EC 3.1.2.20). Catalysed by acyl-CoA thioesterase II: HEP85_06355, HEP85_15405.
* Octadecanoyl-[acyl-carrier protein] => Oleoyl-[acyl-carrier protein]. Octadecanoyl-[acyl-carrier protein] + 2 Reduced ferredoxin + Oxygen + 2 H+ <=> Oleoyl-[acyl-carrier protein] + 2 Oxidized ferredoxin + 2 H2O (R03370, EC 1.14.19.2). Catalysed by acyl-[acyl-carrier protein] desaturase: HEP85_33170.
* Stearoyl-CoA => Oleoyl-CoA. Stearoyl-CoA + 2 Ferrocytochrome b5 + Oxygen + 2 H+ <=> Oleoyl-CoA + 2 Ferricytochrome b5 + 2 H2O (R02222, EC 1.14.19.1). Catalysed by stearoyl-CoA desaturase (Delta-9 desaturase): HEP85_17320.
* Links Stearoyl-CoA and Oleoyl-CoA. Stearoyl-CoA + NADPH + H+ + Oxygen <=> Oleoyl-CoA + NADP+ + 2 H2O (R12048, EC 1.14.19.-). Catalysed by NADPH-dependent stearoyl-CoA 9-desaturase: HEP85_39640; stearoyl-CoA 9-desaturase NADPH oxidoreductase: HEP85_39645.
* Palmitoyl-CoA => Palmitoleoyl-CoA. Palmitoyl-CoA + 2 Ferrocytochrome b5 + Oxygen + 2 H+ <=> Palmitoleoyl-CoA + 2 Ferricytochrome b5 + 2 H2O (R12173, EC 1.14.19.1). Catalysed by stearoyl-CoA desaturase (Delta-9 desaturase): HEP85_17320.
